Leucine in an organism or community that the file does not name
Subsystem of iPC815 (SBRG/bigg_models_data), a genome-scale metabolic model of an organism or community that the file does not name. It holds 15 reactions and 11 genes.

1. acetolactate synthase (ACLS), EC 2.2.1.6
   H+ + 2 pyruvate -> (S)-2-Acetolactate + CO2  (cytosol)
   Genes: (YPO2294) and (YPO2293)

2. ketol-acid reductoisomerase (2;3-dihydroxy-3-methylbutanoate) (KARA1), EC 1.1.1.383, 1.1.1.86
   NADP+ + (R)-2;3-Dihydroxy-3-methylbutanoate <-> H+ + NADPH + (S)-2-Acetolactate  (cytosol)
   Genes: YPO3888

3. dihydroxy-acid dehydratase (2;3-dihydroxy-3-methylbutanoate) (DHAD1), EC 4.2.1.9
   (R)-2;3-Dihydroxy-3-methylbutanoate -> H2O + 3-Methyl-2-oxobutanoate  (cytosol)
   Genes: YPO3897

4. 2-isopropylmalate synthase (IPPS), EC 2.3.3.13
   3-Methyl-2-oxobutanoate + Acetyl-CoA + H2O -> H+ + CoA + 3-Carboxy-3-hydroxy-4-methylpentanoate  (cytosol)
   Genes: YPO0533

5. 2-isopropylmalate hydratase (IPPMIb), EC 4.2.1.33
   H2O + 2-Isopropylmaleate <-> 3-Carboxy-3-hydroxy-4-methylpentanoate  (cytosol)
   Genes: (YPO0530) and (YPO0531)

6. valine transaminase (VALTA), EC 2.6.1.42, 2.6.1.6
   L-Valine + 2-Oxoglutarate <-> 3-Methyl-2-oxobutanoate + L-Glutamate  (cytosol)
   Genes: YPO3899

7. isoleucine transaminase (ILETA), EC 2.6.1.42
   L-Isoleucine + 2-Oxoglutarate <-> L-Glutamate + (S)-3-Methyl-2-oxopentanoate  (cytosol)
   Genes: YPO3899

8. leucine transaminase (irreversible) (LEUTAi), EC 2.6.1.42, 2.6.1.6, 2.6.1.67
   L-Glutamate + 4-Methyl-2-oxopentanoate -> L-Leucine + 2-Oxoglutarate  (cytosol)
   Genes: (YPO3899) or (YPO0322)

9. 3-isopropylmalate dehydrogenase (IPMD), EC 1.1.1.85
   NAD+ + 3-Carboxy-2-hydroxy-4-methylpentanoate -> H+ + NADH + 3-Carboxy-4-methyl-2-oxopentanoate  (cytosol)
   Genes: YPO0532

10. 2-Oxo-4-methyl-3-carboxypentanoate decarboxylation (OMCDC), EC 1.1.1.85
   3-Carboxy-4-methyl-2-oxopentanoate + H+ -> 4-Methyl-2-oxopentanoate + CO2  (cytosol)
   Genes: YPO0532

11. 3-isopropylmalate dehydratase (IPPMIa), EC 4.2.1.33
   3-Carboxy-2-hydroxy-4-methylpentanoate <-> 2-Isopropylmaleate + H2O  (cytosol)
   Genes: (YPO0530) and (YPO0531)

12. L-threonine deaminase (THRD_L), EC 4.3.1.19
   L-Threonine -> Ammonium + 2-Oxobutanoate  (cytosol)
   Genes: YPO4089

13. 2-aceto-2-hydroxybutanoate synthase (ACHBS), EC 2.2.1.6
   2-Oxobutanoate + pyruvate + H+ -> (S)-2-Aceto-2-hydroxybutanoate + CO2  (cytosol)
   Genes: (YPO2294) and (YPO2293)

14. ketol-acid reductoisomerase (2-Acetolactate) (KARA2), EC 1.1.1.86
   NADPH + (S)-2-Aceto-2-hydroxybutanoate + H+ <-> (R)-2;3-Dihydroxy-3-methylpentanoate + NADP+  (cytosol)
   Genes: YPO3888

15. Dihydroxy-acid dehydratase (2;3-dihydroxy-3-methylpentanoate) (DHAD2), EC 4.2.1.9
   (R)-2;3-Dihydroxy-3-methylpentanoate -> H2O + (S)-3-Methyl-2-oxopentanoate  (cytosol)
   Genes: YPO3897

Genes: YPO2294, YPO2293, YPO3897, YPO3899, YPO0532, YPO0530, YPO0531, YPO0533, YPO3888, YPO0322, YPO4089